One subsystem of Path2Models BMID000000140692, a genome-scale metabolic model of Ignicoccus hospitalis (strain KIN4/I / DSM 18386 / JCM 14125): 1 reaction and 1 gene.
The model assigns no subsystems; reactions are grouped by the KEGG pathway of their KEGG reaction, so a group may be only a fragment of its pathway. Arrows are two-way because the pipeline did not curate directions.

reaction | equation | compartment | EC | gene rule | PMID
R05976_c | Dolichyl diphosphate + MNXM9288 <-> Protein asparagine + MNXM9308 | intracellular | 2.4.99.18 | IGNI_RS00100 [Igni_0016] | -

Subsystem: Various types of N-glycan biosynthesis